Brassinosteroid biosynthesis in an organism or community that the file does not name
Subsystem of iCZ946 (ecunha1996/model_analysis), a genome-scale metabolic model of an organism or community that the file does not name. It holds 9 reactions and 5 genes.

1. Delta5-3-ketosteroid isomerase (D53KSI)
   Campesterol → Campest-4-en-3beta-ol  (cytoplasm)

2. 3-beta-hydroxysteroid dehydrogenase (BHSDH)
   NAD+ + Campest-4-en-3beta-ol → H+ + NADH + Campest-4-en-3-one  (cytoplasm)

3. 5alpha-campestan-3-one:NADP+ delta4-oxidoreductase (CAMPD4OR), EC 1.3.1.22
   H+ + NADPH + Campest-4-en-3-one → NADP+ + 5alpha-Campestan-3-one  (cytoplasm)
   Genes: augustus_masked_Scaffold_255-abinit-gene-0.9

4. campestanol synthesis (CAMPSTNLS)
   H+ + NADH + 5alpha-Campestan-3-one → NAD+ + Campestanol  (cytoplasm)

5. campestanol hydroxylase (CAMPSTNLH)
   H+ + NADPH + O2 + Campestanol → H2O + NADP+ + 6alpha-Hydroxycampestanol  (cytoplasm)

6. 6alpha-hydroxycampestanol dehydrogenase (CAMP6AHDH)
   NAD+ + 6alpha-Hydroxycampestanol → H+ + NADH + 6-Oxocampestanol  (cytoplasm)

7. 6-oxocampestanol,NADPH:brassinosteroid C22alpha-hydroxylase (CAMP6OH), EC 1.14.13.-
   H+ + NADPH + O2 + 6-Oxocampestanol → H2O + NADP+ + Cathasterone  (cytoplasm)
   Genes: maker_Scaffold_1130-augustus-gene-0.26

8. cathasterone:brassinosteroid C23alpha-hydroxylase (CATHSTRNH), EC 1.14.13.112
   H+ + NADPH + O2 + Cathasterone → H2O + NADP+ + Teasterone  (cytoplasm)
   Genes: maker_Scaffold_830-augustus-gene-0.41

9. teasterone:brassinosteroid C3-oxidoreductase (TEASTRNOR), EC 1.14.-.-
   NAD+ + Teasterone → H+ + NADH + 3-Dehydroteasterone  (cytoplasm)
   Genes: (maker_Scaffold_648-augustus-gene-0.90) or (augustus_masked_Scaffold_777-abinit-gene-0.7)